Roseibacterium-elongatum (paromita98/RECONSTRUCTION-OF-GENOME-SCALE-METABOLIC-MODEL): menaquinol-12 biosynthesis
Organism: Roseicyclus elongatus
3 reactions and 1 gene.

- S-Adenosyl-L-methionine + Demethylphylloquinone => H+ + S-Adenosyl-homocysteine + Vitamin K1 in the cytosol. rxn04674 (EC 2.1.1.163), encoded by NZ_CP004372_1_1295038_1295823.
- S-Adenosyl-L-methionine + 2-Demethylmenaquinol 8 => H+ + S-Adenosyl-homocysteine + Menaquinol 8 in the cytosol. S-adenosylmethione:2-demthylmenaquinole methyltransferase (menaquinone 8) (EC 2.1.1.163), encoded by NZ_CP004372_1_1295038_1295823.
- S-Adenosyl-L-methionine + 2-[(2E,6E,10E,14E,18E)-3,7,11,15,19,23-hexamethyltetracosa-2,6,10,14,18,22-hexaen-1-yl]naphthalene-1,4-diol => H+ + S-Adenosyl-homocysteine + Menaquinol6 in the cytosol. RXN-9220 (EC 2.1.1.163), encoded by NZ_CP004372_1_1295038_1295823.